Path2Models BMID000000141843: Porphyrin and chlorophyll metabolism
Organism: Clostridium botulinum (strain Loch Maree / Type A3)
57 reactions and 49 genes.
The model assigns no subsystems; reactions are grouped by the KEGG pathway of their KEGG reaction, so a group may be only a fragment of its pathway. Arrows are two-way because the pipeline did not curate directions.

- 4 H(+) + uroporphyrinogen I <=> 4 CO(2) + coproporphyrinogen I in the intracellular. Uroporphyrinogen I carboxy-lyase (EC 4.1.1.37), encoded by CLK_0970 or CLK_0977 or CLK_1684 or MetaCyc_GH05_2339_MONOMER.
- 2 CO(2) + 2 5'-deoxyadenosine + protoporphyrinogen(2-) + 2 L-methionine zwitterion <=> 2 S-adenosyl-L-methionine + coproporphyrinogen III(4-) in the intracellular. coproporphyrinogen-III:S-adenosyl-L-methionine oxidoreductase(decarboxylating) (EC 1.3.99.22), encoded by CLK_2347 or CLK_2449 or MetaCyc_GH05_2998_MONOMER or MetaCyc_GH05_3103_MONOMER.
- H(+) + 2 S-adenosyl-L-homocysteine + dihydrosirohydrochlorin <=> 2 S-adenosyl-L-methionine + uroporphyrinogen III(8-) in the intracellular. S-adenosyl-L-methionine:uroporphyrin-III C-methyltransferase (EC 2.1.1.107), encoded by CLK_0359.
- H(+) + S-adenosyl-L-homocysteine + cobalt-factor III <=> S-adenosyl-L-methionine + cobalt-sirohydrochlorin in the intracellular. S-adenosyl-L-methionine:cobalt-factor-II C20-methyltransferase (EC 2.1.1.151), encoded by CLK_0384.
- S-adenosyl-L-homocysteine + cobalt-precorrin 4 <=> S-adenosyl-L-methionine + cobalt-precorrin 3 in the intracellular. R05809 (EC 2.1.1.131), encoded by CLK_0387.
- H(+) + S-adenosyl-L-homocysteine + cobalt-precorrin 5 <=> S-adenosyl-L-methionine + cobalt-precorrin 4 in the intracellular. cobalt-precorrin-4 methyltransferase (EC 2.1.1.133), encoded by CLK_0385.
- CO(2) + S-adenosyl-L-homocysteine + cobalt-precorrin-7 <=> S-adenosyl-L-methionine + cobalt-dihydro-precorrin 6 in the intracellular. R07774 (EC 2.1.1.-), encoded by CLK_0374.
- H(+) + S-adenosyl-L-homocysteine + cobalt-precorrin-8X <=> S-adenosyl-L-methionine + cobalt-precorrin-7 in the intracellular. S-adenosyl-L-methionine:precorrin-7 C15-methyltransferase (C-12-decarboxylating) (EC 2.1.1.196), encoded by CLK_0376.
- H(+) + precorrin-3A(7-) + S-adenosyl-L-homocysteine <=> S-adenosyl-L-methionine + dihydrosirohydrochlorin in the intracellular. S-adenosyl-L-methionine:precorrin-4 C20-methyltransferase (EC 2.1.1.130), encoded by CLK_0384.
- 2 H(+) + precorrin-4(8-) + S-adenosyl-L-homocysteine <=> precorrin-3B(7-) + S-adenosyl-L-methionine in the intracellular. S-adenosyl-L-methionine:precorrin-3B C17-methyltransferase (EC 2.1.1.131), encoded by CLK_0387.
- H(+) + precorrin-5(8-) + S-adenosyl-L-homocysteine <=> precorrin-4(8-) + S-adenosyl-L-methionine in the intracellular. S-adenosyl-L-methionine:precorrin-4 C11 methyltransferase (EC 2.1.1.133), encoded by CLK_0385 or MetaCyc_GH05_1047_MONOMER.
- 2 H(+) + S-adenosyl-L-homocysteine + cobalt-precorrin-6A <=> S-adenosyl-L-methionine + Cobalt-precorrin 5B in the intracellular. S-adenosyl-L-methionine:cobalt-precorrin-5B (C1)-methyltransferase (EC 2.1.1.195), encoded by CLK_0373.
- H(+) + acetaldehyde + Cobalt-precorrin 5B <=> 2 H(+) + H2O + cobalt-precorrin 5 in the intracellular. cobalt-precorrin 5A acylhydrolase (EC 3.7.1.12), encoded by CLK_0386.
- 2 H(+) + CO(2) + precorrin-8X(7-) + 2 S-adenosyl-L-homocysteine <=> 2 S-adenosyl-L-methionine + precorrin-6B in the intracellular. S-Adenosyl-L-methionine:1-precorrin-6Y C5,15-methyltransferase (C-12-decarboxylating) (EC 2.1.1.132), encoded by MetaCyc_GH05_1036_MONOMER or MetaCyc_GH05_1038_MONOMER.
- S-adenosyl-L-homocysteine + magnesium-protoporphyrin IX 13-monomethyl ester <=> S-adenosyl-L-methionine + Mg-protoporphyrin in the intracellular. S-adenosyl-L-methionine:magnesium-protoporphyrin-IX O-methyltransferase (EC 2.1.1.11), no gene assigned.
- H2O + ATP + Mg(2+) + Protoporphyrin <=> 3 H(+) + ADP + phosphate + Mg-protoporphyrin in the intracellular. Magnesium-protoporphyrin IX chelatase (EC 6.6.1.1), no gene assigned.
- H(+) + H(+) + precorrin-6A + NADPH <=> NADP(+) + precorrin-6B in the intracellular. precorrin-6Y:NADP+ oxidoreductase (EC 1.3.1.54), encoded by CLK_0388.
- H(+) + cobalt-precorrin-6A + NADPH <=> NADP(+) + cobalt-dihydro-precorrin 6 in the intracellular. R05812 (EC 1.3.1.54), encoded by CLK_0388.
- H2O + NADP(+) + 131-hydroxy-magnesium-protoporphyrin IX 13-monomethyl ester <=> H(+) + dioxygen + NADPH + magnesium-protoporphyrin IX 13-monomethyl ester in the intracellular. magnesium-protoporphyrin-IX 13-monomethyl ester,NADPH:oxygen oxidoreductase (hydroxylating) (EC 1.14.13.81), no gene assigned.
- 4 H(+) + 4 Fe(2+) + dioxygen <=> 4 Fe(3+) + 2 H2O in the intracellular. Fe(II):oxygen oxidoreductase (EC 1.16.3.1), encoded by CLK_1166.
- 2 H(+) + dioxygen + coproporphyrinogen III(4-) <=> 2 CO(2) + 2 H2O + protoporphyrinogen(2-) in the intracellular. Coproporphyrinogen:oxygen oxidoreductase(decarboxylating) (EC 1.3.3.3), encoded by CLK_2347 or CLK_2449 or MetaCyc_GH05_2998_MONOMER or MetaCyc_GH05_3103_MONOMER.
- 4 H(+) + uroporphyrinogen III(8-) <=> 4 CO(2) + coproporphyrinogen III(4-) in the intracellular. Uroporphyrinogen-III carboxy-lyase (EC 4.1.1.37), encoded by CLK_0970 or CLK_0977 or CLK_1684 or MetaCyc_GH05_2339_MONOMER.
- H(+) + O-phosphonato-L-threonine(2-) <=> CO(2) + (R)-1-ammoniopropan-2-yl phosphate(1-) in the intracellular. L-threonine-O-3-phosphate carboxy-lyase (EC 4.1.1.81), encoded by CLK_0353.
- H(+) + ADP + adenosylcobinamide phosphate(1-) + phosphate <=> (R)-1-ammoniopropan-2-yl phosphate(1-) + ATP + adenosylcobyrate in the intracellular. adenosylcobyric acid:(R)-1-aminopropan-2-yl phosphate ligase (EC 6.3.1.10), encoded by CLK_0352 or MetaCyc_GH05_1014_MONOMER.
- 4 H(+) + 4 ADP + adenosylcobyrate + 4 L-glutamate + 4 phosphate <=> adenosylcob(III)yrinate a,c-diamide + 4 H2O + 4 ATP + 4 L-glutamine zwitterion in the intracellular. R05225 (EC 6.3.5.10), encoded by CLK_0351 or MetaCyc_GH05_1013_MONOMER.
- H(+) + ATP + Cob(I)yrinate a,c diamide <=> adenosylcob(III)yrinate a,c-diamide + triphosphate(4-) in the intracellular. ATP:cob(I)yrinic acid-a,c-diamide Cobeta-adenosyltransferase (EC 2.5.1.17), encoded by CLK_0392.
- H(+) + cob(I)inamide + ATP <=> triphosphate(4-) + adenosylcobinamide in the intracellular. ATP:cobinamide Cobeta-adenosyltransferase (EC 2.5.1.17), encoded by CLK_0392 or MetaCyc_GH05_1054_MONOMER.
- H(+) + ADP + adenosylcobinamide phosphate(1-) <=> ATP + adenosylcobinamide in the intracellular. R05221 (EC 2.7.1.156), encoded by CLK_0347.
- H(+) + GTP + adenosylcobinamide <=> H(+) + GDP(2-) + adenosylcobinamide phosphate(1-) in the intracellular. R06558 (EC 2.7.1.156), encoded by CLK_0347.
- H(+) + GTP + adenosylcobinamide phosphate(1-) <=> diphosphate(3-) + adenosylcobinamide-GDP in the intracellular. R05222 (EC 2.7.7.62), encoded by CLK_0347 or MetaCyc_GH05_1009_MONOMER.
- H(+) + GMP(3-) + adenosylcobalamin <=> adenosylcobinamide-GDP + alpha-ribazole in the intracellular. R05223 (EC 2.7.8.26), encoded by CLK_0222 or MetaCyc_GH05_884_MONOMER.
- alpha-ribazole + phosphate <=> alpha-ribazole 5'-phosphate(2-) + H2O in the intracellular. R04594 (EC 3.1.3.73), encoded by CLK_0220 or MetaCyc_GH05_881_MONOMER.
- H(+) + alpha-ribazole 5'-phosphate(2-) + nicotinate <=> 5,6-dimethylbenzimidazole + nicotinate beta-D-ribonucleotide in the intracellular. Nicotinate-nucleotide:dimethylbenzimidazole phospho-D-ribosyltransferase (EC 2.4.2.21), no gene assigned.
- ATP + L-glutamate + tRNA(Glu) <=> diphosphate(3-) + AMP + L-glutamyl-tRNA(Glu) in the intracellular. L-glutamate:tRNA(Glu) ligase (AMP-forming) (EC 6.1.1.17, 6.1.1.24), encoded by CLK_0537 or MetaCyc_GH05_1199_MONOMER.
- H(+) + adenosylcobinamide + ADP + phosphate <=> (2R)-2-hydroxypropylammonium + ATP + adenosylcobyrate in the intracellular. adenosylcobyric acid:(R)-1-aminopropan-2-ol ligase (ADP-forming) (EC 6.3.1.10), encoded by CLK_0352.
- H2O + adenosylcobinamide <=> (2R)-2-hydroxypropylammonium + adenosylcobyrate in the intracellular. adenosylcobinamide amidohydrolase (EC 3.5.1.90), encoded by CLK_0352.
- H(+) + ATP + cob(I)alamin <=> triphosphate(4-) + adenosylcobalamin in the intracellular. ATP:cob(I)alamin Co-beta-adenosyltransferase (EC 2.5.1.17), encoded by MetaCyc_GH05_1054_MONOMER.
- 2 H2O + 2 ATP + 2 L-glutamine zwitterion + hydrogenobyrinate <=> 2 H(+) + 2 ADP + 2 L-glutamate + 2 phosphate + hydrogenobyrinate a,c-diamide in the intracellular. R05224 (EC 6.3.5.9), encoded by CLK_0361 or MetaCyc_GH05_1023_MONOMER.
- 2 H(+) + 2 ADP + 2 L-glutamate + 2 phosphate + cob(II)yrinic acid a,c diamide(4-) <=> cob(II)yrinate(6-) + 2 H2O + 2 ATP + 2 L-glutamine zwitterion in the intracellular. cobyrinate:L-glutamine amido-ligase (ADP-forming) (EC 6.3.5.11), encoded by CLK_0361.
- cob(II)yrinate(6-) <=> cobalt-precorrin-8X in the intracellular. R05814 (EC 5.4.1.2), encoded by CLK_0363.
- H2O + ATP + Co(2+) + hydrogenobyrinate a,c-diamide <=> 3 H(+) + ADP + phosphate + cob(II)yrinic acid a,c diamide(4-) in the intracellular. hydrogenobyrinic-acid-a,c-diamide:cobalt cobalt-ligase (ADP-forming) (EC 6.6.1.2), no gene assigned.
- Protoporphyrin + 3 Menaquinol <=> protoporphyrinogen(2-) + 3 Menaquinone in the intracellular. protoporphyrinogen IX:menaquinone oxidoreductase (EC 1.3.5.3), encoded by CLK_0466.
- 3 hydrogen peroxide + Protoporphyrin <=> protoporphyrinogen(2-) + 3 dioxygen in the intracellular. protoporphyrinogen-IX:oxygen oxidoreductase (EC 1.3.3.4), encoded by CLK_0466.
- 2 H2O + NADP(+) + 131-oxo-magnesium-protoporphyrin IX 13-monomethyl ester <=> H(+) + dioxygen + NADPH + 131-hydroxy-magnesium-protoporphyrin IX 13-monomethyl ester in the intracellular. magnesium-protoporphyrin-IX 13-monomethyl ester,NADPH:oxygen oxidoreductase (hydroxylating) (EC 1.14.13.81), no gene assigned.
- 2 H2O + NADP(+) + divinyl protochlorophyllide a <=> H(+) + dioxygen + NADPH + 131-oxo-magnesium-protoporphyrin IX 13-monomethyl ester in the intracellular. magnesium-protoporphyrin-IX 13-monomethyl ester,NADPH:oxygen oxidoreductase (hydroxylating) (EC 1.14.13.81), no gene assigned.
- H(+) + NADPH + monovinyl protochlorophyllide a <=> NADP(+) + chlorophyllide a in the intracellular. Chlorophyllide-a:NADP+ 7,8-oxidoreductase (EC 1.3.1.33), no gene assigned.
- reduced ferredoxin + 2 ATP + chlorophyllide a <=> oxidized ferredoxin + 2 ADP + 2 phosphate + monovinyl protochlorophyllide a in the intracellular. ATP-dependent ferredoxin:protochlorophyllide-a 7,8-oxidoreductase (EC 1.3.7.7), no gene assigned.
- H(+) + NADPH + divinyl protochlorophyllide a <=> NADP(+) + monovinyl protochlorophyllide a in the intracellular. chlorophyllide-a:NADP+ oxidoreductase (EC 1.3.1.33, 1.3.1.75), no gene assigned.
- H(+) + NADH(2-) + sirohydrochlorin <=> NAD(+) + dihydrosirohydrochlorin in the intracellular. S-Adenosyl-L-methionine:uroporphyrin-III C-methyltransferase (EC 1.3.1.76, 2.1.1.107), encoded by CLK_0357.
- H(+) + cobalt-sirohydrochlorin <=> Co(2+) + sirohydrochlorin in the intracellular. sirohydrochlorin cobalt-lyase (EC 4.99.1.3), encoded by CLK_0390 or MetaCyc_GH05_1052_MONOMER.
- H(+) + 2 H(+) + siroheme <=> Fe(2+) + sirohydrochlorin in the intracellular. S-Adenosyl-L-methionine:uroporphyrin-III C-methyltransferase (EC 4.99.1.4), encoded by CLK_0357 or MetaCyc_GH05_1021_MONOMER.
- 2 H(+) + heme b <=> Fe(2+) + Protoporphyrin in the intracellular. protoheme ferro-lyase (protoporphyrin-forming) (EC 4.99.1.1), no gene assigned.
- H2O + uroporphyrinogen III(8-) <=> preuroporphyrinogen(8-) in the intracellular. Hydroxymethylbilane hydro-lyase(cyclizing) (EC 4.2.1.75), encoded by CLK_0359.
- H2O + 4 porphobilinogen(1-) <=> 4 NH4(+) + preuroporphyrinogen(8-) in the intracellular. porphobilinogen:(4-[2-carboxyethyl]-3-[carboxymethyl]pyrrol-2-yl)methyltransferase (hydrolysing) (EC 2.5.1.61, 4.2.1.24, 4.3.1.8), encoded by CLK_0358.
- H(+) + 2 H2O + porphobilinogen(1-) <=> 2 5-aminolevulinate in the intracellular. 5-aminolevulinate hydro-lyase (adding 5-aminolevulinate and cyclizing; porphobilinogen-forming) (EC 4.2.1.24), encoded by CLK_0360 or MetaCyc_GH05_1022_MONOMER.
- H(+) + precorrin-8X(7-) <=> hydrogenobyrinate in the intracellular. Precorrin 8X 11,12-methylmutase (EC 5.4.1.2), encoded by CLK_0363 or MetaCyc_GH05_1025_MONOMER.
- H(+) + O-phosphonato-L-threonine(2-) + ADP <=> L-threonine zwitterion + ATP in the intracellular. ATP:L-threonine O-phosphotransferase (EC 2.7.1.177), encoded by CLK_0391.